One subsystem of KBase model GCF_000284035.1, a genome-scale metabolic model of Nocardia cyriacigeorgica GUH-2: 36 reactions and 35 genes.
The model file names no subsystems; reactions are grouped by the subsystem or pathway that their identifiers have in BiGG, VMH, KEGG or MetaCyc, so a group may be only a fragment of its pathway.

reaction | equation | compartment | EC | gene rule | PMID
ATP:CMP phosphotransferase | ATP + CMP + H+ <=> ADP + CDP | cytosol | 2.7.4.14, 2.7.4.25 | NOCYR_RS11020 | -
2'-Deoxycytidine diphosphate:oxidized-thioredoxin 2'-oxidoreductase | CDP + trdrd => H2O + dCDP + trdox | cytosol | 1.17.4.1 | NOCYR_RS20360 and NOCYR_RS20335 and NOCYR_RS20365 | -
ATP:dCDP phosphotransferase | ATP + dCDP <=> ADP + dCTP | cytosol | 2.7.4.6 | NOCYR_RS07180 and NOCYR_RS07110 | -
ATP:dCMP phosphotransferase | ATP + H+ + dCMP <=> ADP + dCDP | cytosol | 2.7.4.14, 2.7.4.25 | NOCYR_RS11020 | -
NADPH:oxidized-thioredoxin oxidoreductase | NADPH + H+ + trdox <=> NADP + trdrd | cytosol | 1.6.4.5, 1.8.1.9 | NOCYR_RS08590 and NOCYR_RS08585 and NOCYR_RS27775 and NOCYR_RS25540 and NOCYR_RS03615 | -
2'-Deoxyuridine 5'-diphosphate:oxidized-thioredoxin 2'-oxidoreductase | UDP + trdrd => H2O + dUDP + trdox | cytosol | 1.17.4.1 | NOCYR_RS20335 and NOCYR_RS20360 and NOCYR_RS20365 | -
ATP:dUDP phosphotransferase | ATP + dUDP <=> ADP + dUTP | cytosol | 2.7.4.6 | NOCYR_RS07180 and NOCYR_RS07110 | -
dUTP nucleotidohydrolase | H2O + dUTP => PPi + 2 H+ + dUMP | cytosol | 3.6.1.19, 3.6.1.23 | NOCYR_RS18210 | -
2'-Deoxyuridine 5'-monophosphate phosphohydrolase | H2O + dUMP => Phosphate + Deoxyuridine | cytosol | 3.1.3.5 | NOCYR_RS08800 | -
deoxyuridine:orthophosphate 2-deoxy-D-ribosyltransferase | Phosphate + Deoxyuridine <=> Uracil + deoxyribose-1-phosphate | cytosol | 2.4.2.1, 2.4.2.23, 2.4.2.3 | NOCYR_RS05180 | -
uracil hydro-lyase (adding D-ribose 5-phosphate;pseudouridine-5'-phosphate-forming) | Uracil + ribose-5-phosphate => H2O + Pseudouridine 5'-phosphate | cytosol | 3.2.-.-, 4.2.1.70 | (NOCYR_RS18835 and NOCYR_RS04400) or (NOCYR_RS03600 and NOCYR_RS11015 and NOCYR_RS09505) | -
UMP:diphosphate phospho-alpha-D-ribosyltransferase | Uracil + PRPP => PPi + H+ + UMP | cytosol | 2.4.2.9 | NOCYR_RS05170 and NOCYR_RS17510 | -
Uridine 5'-monophosphate phosphohydrolase | H2O + UMP => Phosphate + Uridine | cytosol | 3.1.3.5 | NOCYR_RS08800 | -
ATP:UMP phosphotransferase | ATP + H+ + UMP => ADP + UDP | cytosol | 2.7.4.14, 2.7.4.22, 2.7.4.4 | - | -
thymidine:phosphate deoxy-alpha-D-ribosyltransferase | Phosphate + Thymidine <=> Thymine + deoxyribose-1-phosphate | cytosol | 2.4.2.2, 2.4.2.4 | NOCYR_RS05130 | -
5,10-Methylenetetrahydrofolate:dUMP C-methyltransferase | 5-10-Methylenetetrahydrofolate + dUMP => dTMP + Dihydrofolate | cytosol | 2.1.1.45 | NOCYR_RS23900 | -
Thymidylate 5'-phosphohydrolase | H2O + dTMP => Phosphate + Thymidine | cytosol | 3.1.3.35, 3.1.3.5 | NOCYR_RS08800 | -
ATP:dTMP phosphotransferase | ATP + H+ + dTMP <=> ADP + dTDP | cytosol | 2.7.4.12, 2.7.4.13, 2.7.4.9 | NOCYR_RS21660 | -
ATP:dTDP phosphotransferase | ATP + dTDP <=> ADP + TTP | cytosol | 2.7.4.6 | NOCYR_RS07180 and NOCYR_RS07110 | -
ATP:CDP phosphotransferase | ATP + CDP <=> ADP + CTP | cytosol | 2.7.4.6 | NOCYR_RS07180 and NOCYR_RS07110 | -
UTP:ammonia ligase(ADP-forming) | ATP + NH3 + UTP <=> ADP + Phosphate + CTP + 2 H+ | cytosol | 6.3.4.2 | NOCYR_RS10985 | -
2'-Deoxycytidine 5'-monophosphate phosphohydrolase | H2O + dCMP => Phosphate + Deoxycytidine | cytosol | 3.1.3.-, 3.1.3.5 | NOCYR_RS08800 | -
Deoxycytidine aminohydrolase | H2O + H+ + Deoxycytidine => NH3 + Deoxyuridine | cytosol | 3.5.4.14, 3.5.4.5 | NOCYR_RS05125 | -
Cytosine aminohydrolase | H2O + H+ + Cytosine => NH3 + Uracil | cytosol | 3.5.4.1 | NOCYR_RS13380 | -
Orotidine-5'-phosphate:diphosphate phospho-alpha-D-ribosyl-transferase | PRPP + Orotate => PPi + H+ + Orotidylic acid | cytosol | 2.4.2.10 | NOCYR_RS26220 | -
orotidine-5'-phosphate carboxy-lyase (UMP-forming) | H+ + Orotidylic acid => CO2 + UMP | cytosol | 4.1.1.23 | NOCYR_RS17480 | -
(S)-Dihydroorotate amidohydrolase | H2O + S-Dihydroorotate <=> H+ + N-Carbamoyl-L-aspartate | cytosol | 3.5.2.3 | NOCYR_RS17500 | -
Cytidine-5'-monophosphate phosphohydrolase | H2O + CMP => Phosphate + Cytidine | cytosol | 3.1.3.5, 3.1.3.91 | NOCYR_RS08800 | -
ITP:cytidine 5'-phosphotransferase | ITP + Cytidine <=> CMP + H+ + IDP | cytosol | 2.7.1.48 | NOCYR_RS11020 | -
Cytidine aminohydrolase | H2O + H+ + Cytidine => NH3 + Uridine | cytosol | 3.5.4.5 | NOCYR_RS05125 | -
5-Methylcytosine aminohydrolase | H2O + H+ + 5-Methylcytosine => NH3 + Thymine | cytosol | 3.5.4.1 | NOCYR_RS13380 | -
P1,P4-bis(5'-uridyl)-tetraphosphate uridylohydrolase | H2O + UppppU => UTP + H+ + UMP | cytosol | 3.6.1.17 | NOCYR_RS02910 and NOCYR_RS05425 | -
UTP:L-glutamine amido-ligase (ADP-forming) | H2O + ATP + L-Glutamine + UTP => ADP + Phosphate + L-Glutamate + CTP + 2 H+ | cytosol | 6.3.4.2 | NOCYR_RS10985 | -
ATP:UDP phosphotransferase | ATP + UDP <=> ADP + UTP | cytosol | 2.7.4.6 | NOCYR_RS07180 and NOCYR_RS07110 | -
hydrogen-carbonate:L-glutamine amido-ligase (ADP-forming, carbamate-phosphorylating) | H2O + 2 ATP + L-Glutamine + H2CO3 => 2 ADP + Phosphate + L-Glutamate + 2 H+ + Carbamoylphosphate | cytosol | 6.3.5.5 | NOCYR_RS17490 and NOCYR_RS17485 | -
Carbamoyl-phosphate:L-aspartate carbamoyltransferase | L-Aspartate + Carbamoylphosphate => Phosphate + H+ + N-Carbamoyl-L-aspartate | cytosol | 2.1.3.2 | NOCYR_RS17505 | -

Genes: NOCYR_RS11020, NOCYR_RS07180, NOCYR_RS07110, NOCYR_RS08800, NOCYR_RS17480, NOCYR_RS13380, NOCYR_RS26220, NOCYR_RS17500, NOCYR_RS05130, NOCYR_RS18835, NOCYR_RS04400, NOCYR_RS03600, NOCYR_RS11015, NOCYR_RS09505, NOCYR_RS05170, NOCYR_RS17510, NOCYR_RS10985, NOCYR_RS17505, NOCYR_RS02910, NOCYR_RS05425, NOCYR_RS17490, NOCYR_RS17485, NOCYR_RS05125, NOCYR_RS20360, NOCYR_RS20335, NOCYR_RS20365, NOCYR_RS05180, NOCYR_RS18210, NOCYR_RS21660, NOCYR_RS08590, NOCYR_RS08585, NOCYR_RS27775, NOCYR_RS25540, NOCYR_RS03615, NOCYR_RS23900

Subsystem: Pyrimidine metabolism